protein (wtscott31/megasphaera-mjr8396c-gem): pyruvate fermentation to butanol I
Organism: Bifidobacterium adolescentis
9 reactions and 5 genes.

- NADP + Ethanol ⇌ H+ + NADPH + Acetaldehyde in the cytosol. Ethanol:NADP+ oxidoreductase (EC 1.1.1.2), encoded by WP_003808254.1 or WP_034984259.1 or WP_038444075.1 or WP_038445184.1.
- NADP + Glycerol ⇌ H+ + NADPH + D-Glyceraldehyde in the cytosol. Glycerol:NADP+ oxidoreductase (EC 1.1.1.21), encoded by WP_003808254.1 or WP_034984259.1 or WP_038444075.1 or WP_038445184.1 or WP_038445431.1.
- NAD + CoA + Butanal ⇌ H+ + NADH + Butyryl-CoA in the cytosol. butanal:NAD+ oxidoreductase (CoA-acylating) (EC 1.2.1.10), encoded by WP_038444075.1.
- NADP + CoA + Butanal ⇌ H+ + NADPH + Butyryl-CoA in the cytosol. butanal:NADP+ oxidoreductase (CoA-acylating) (EC 1.2.1.57), encoded by WP_038444075.1.
- NADPH + Mevaldate → NADP + Mevalonic acid in the cytosol. (R)-Mevalonate:NADP+ oxidoreductase (EC 1.1.1.2), encoded by WP_003808254.1 or WP_034984259.1 or WP_038444075.1 or WP_038445184.1.
- NADP + Tryptophol ⇌ H+ + NADPH + Indoleacetaldehyde in the cytosol. indole-3-ethanol:NADP+ oxidoreductase (EC 1.1.1.2), encoded by WP_003808254.1 or WP_034984259.1 or WP_038444075.1 or WP_038445184.1.
- H+ + NADH + Butanal ⇌ NAD + n-Butanol in the cytosol. rxn02527 (EC 1.1.1.-), encoded by WP_003808254.1 or WP_038444075.1.
- H+ + NADPH + Butanal ⇌ NADP + n-Butanol in the cytosol. rxn02528 (EC 1.1.1.2), encoded by WP_003808254.1 or WP_034984259.1 or WP_038444075.1 or WP_038445184.1.
- NADP + 6-Hydroxyhexanoate ⇌ H+ + NADPH + 6-Oxohexanoate in the cytosol. 6-Hydroxyhexanoate:NADP+ oxidoreductase (EC 1.1.1.2), encoded by WP_003808254.1 or WP_034984259.1 or WP_038444075.1 or WP_038445184.1.